One subsystem of P3_C9 (Mvgnu/glyclact), a genome-scale metabolic model of an organism or community that the file does not name: 6 reactions and 3 genes.
The model file names no subsystems; reactions are grouped by the subsystem or pathway that their identifiers have in BiGG, VMH, KEGG or MetaCyc, so a group may be only a fragment of its pathway.

reaction | equation | compartment | EC | gene rule | PMID
D-arabinitol transport in via proton symporter | D-Arabitol [extracellular space] + H+ [extracellular space] -> D-Arabitol [cytosol] + H+ [cytosol] | several | - | ANFKBPLA_01077 | -
D-arabitol dehydrogenase | D-Arabitol + NAD+ <-> H+ + NADH + D-Xylulose | cytosol | 1.1.1.11 | - | -
Arabinose reductase | L-Arabinose + H+ + NADPH -> L Arabinitol + NADP+ | cytosol | 1.1.1.2, 1.1.1.21 | ANFKBPLA_01582 | -
Ribitol transport in via proton symporter | H+ [extracellular space] + Ribitol [extracellular space] -> H+ [cytosol] + Ribitol [cytosol] | several | - | ANFKBPLA_01077 | -
Ribitol dehydrogenase | NAD+ + Ribitol <-> H+ + NADH + D-Ribulose | cytosol | 1.1.1.56 | - | -
D-ribulokinase (D-ribulose) | ATP + D-Ribulose -> ADP + H+ + D-Ribulose 5-phosphate | cytosol | 2.7.1.16, 2.7.1.47 | ANFKBPLA_01975 | -

Subsystem: Pentose and glucuronate interconversions